# Biosynthesis of secondary metabolites - Synechocystis sp. IPPAS B-1465 (part 2 of 3)
KEGG pathway syo01110
Organism: Synechocystis sp. IPPAS B-1465 (Prokaryotes > Bacteria > Cyanobacteriota > Synechocystis)
The steps and any description are KEGG's general ones. This genome's genes are matched to them by orthology.

Phylloquinone biosynthesis, chorismate (+ phytyl-PP) => phylloquinol (module M00932, partly present):
7. 1,4-Dihydroxy-2-naphthoyl-CoA <=> 1,4-Dihydroxy-2-naphthoate. 1,4-Dihydroxy-2-naphthoyl-CoA + H2O <=> 1,4-Dihydroxy-2-naphthoate + CoA (R07262, EC 3.1.2.28). Catalysed by 1,4-dihydroxy-2-naphthoyl-CoA hydrolase: C7I86_12900.
8. 1,4-Dihydroxy-2-naphthoate => 2-Carboxy-1,4-naphthoquinone. Reaction R12254. No gene is listed for this step.
9. 2-Carboxy-1,4-naphthoquinone + Phytyl diphosphate <=> 2-Phytyl-1,4-naphthoquinone. Phytyl diphosphate + 2-Carboxy-1,4-naphthoquinone <=> 2-Phytyl-1,4-naphthoquinone + Diphosphate + CO2 (R12255, EC 2.5.1.130). Catalysed by 2-carboxy-1,4-naphthoquinone phytyltransferase: menA (C7I86_07530).
10. 2-Phytyl-1,4-naphthoquinone <=> Demethylphylloquinol. 2-Phytyl-1,4-naphthoquinone + NADPH + H+ <=> Demethylphylloquinol + NADP+ (R11061, EC 1.6.5.12). Catalysed by demethylphylloquinone reductase: C7I86_06260.
11. Demethylphylloquinol <=> Phylloquinol. Demethylphylloquinol + S-Adenosyl-L-methionine <=> Phylloquinol + S-Adenosyl-L-homocysteine (R04994, EC 2.1.1.329). Catalysed by demethylphylloquinol methyltransferase: C7I86_01340.

Riboflavin biosynthesis, plants and bacteria, GTP => riboflavin/FMN/FAD (module M00125, partly present):
1. GTP <=> 2,5-Diamino-6-(5-phospho-D-ribosylamino)pyrimidin-4(3H)-one. GTP + 4 H2O <=> Formate + 2,5-Diamino-6-(5-phospho-D-ribosylamino)pyrimidin-4(3H)-one + 2 Orthophosphate (R00425, EC 3.5.4.25). Catalysed by 3,4-dihydroxy 2-butanone 4-phosphate synthase / GTP cyclohydrolase II: C7I86_08385.
2. 2,5-Diamino-6-(5-phospho-D-ribosylamino)pyrimidin-4(3H)-one <=> 5-Amino-6-(5'-phosphoribosylamino)uracil. 2,5-Diamino-6-(5-phospho-D-ribosylamino)pyrimidin-4(3H)-one + H2O <=> 5-Amino-6-(5'-phosphoribosylamino)uracil + Ammonia (R03459, EC 3.5.4.26). Catalysed by diaminohydroxyphosphoribosylaminopyrimidine deaminase / 5-amino-6-(5-phosphoribosylamino)uracil reductase: ribD (C7I86_12190).
3. 5-Amino-6-(5'-phosphoribosylamino)uracil <=> 5-Amino-6-(5'-phospho-D-ribitylamino)uracil. 5-Amino-6-(5'-phospho-D-ribitylamino)uracil + NADP+ <=> 5-Amino-6-(5'-phosphoribosylamino)uracil + NADPH + H+ (R03458, EC 1.1.1.193). Catalysed by diaminohydroxyphosphoribosylaminopyrimidine deaminase / 5-amino-6-(5-phosphoribosylamino)uracil reductase: ribD.
4. 5-Amino-6-(5'-phospho-D-ribitylamino)uracil <=> 5-Amino-6-(1-D-ribitylamino)uracil. Reaction R07280. No gene is listed for this step.
5. New starting compound: D-Ribulose 5-phosphate <=> L-3,4-Dihydroxybutan-2-one 4-phosphate. D-Ribulose 5-phosphate <=> L-3,4-Dihydroxybutan-2-one 4-phosphate + Formate (R07281, EC 4.1.99.12). Catalysed by 3,4-dihydroxy 2-butanone 4-phosphate synthase / GTP cyclohydrolase II: C7I86_08385.
6. 5-Amino-6-(1-D-ribitylamino)uracil + L-3,4-Dihydroxybutan-2-one 4-phosphate <=> 6,7-Dimethyl-8-(D-ribityl)lumazine. 5-Amino-6-(1-D-ribitylamino)uracil + L-3,4-Dihydroxybutan-2-one 4-phosphate <=> 6,7-Dimethyl-8-(D-ribityl)lumazine + 2 H2O + Orthophosphate (R04457, EC 2.5.1.78). Catalysed by 6,7-dimethyl-8-ribityllumazine synthase: C7I86_05140.
7. 6,7-Dimethyl-8-(D-ribityl)lumazine <=> Riboflavin. 2 6,7-Dimethyl-8-(D-ribityl)lumazine <=> Riboflavin + 5-Amino-6-(1-D-ribitylamino)uracil (R00066, EC 2.5.1.9). Catalysed by riboflavin synthase: C7I86_10770.
8. Riboflavin <=> FMN. ATP + Riboflavin <=> ADP + FMN (R00549, EC 2.7.1.26). Catalysed by riboflavin kinase / FMN adenylyltransferase: C7I86_05815.
9. FMN <=> FAD. ATP + FMN <=> Diphosphate + FAD (R00161, EC 2.7.7.2). Catalysed by riboflavin kinase / FMN adenylyltransferase: C7I86_05815.

Shikimate pathway, phosphoenolpyruvate + erythrose-4P => chorismate (module M00022, partly present):
1. Phosphoenolpyruvate + D-Erythrose 4-phosphate <=> 2-Dehydro-3-deoxy-D-arabino-heptonate 7-phosphate. Phosphoenolpyruvate + D-Erythrose 4-phosphate + H2O <=> 2-Dehydro-3-deoxy-D-arabino-heptonate 7-phosphate + Orthophosphate (R01826, EC 2.5.1.54). Catalysed by 3-deoxy-7-phosphoheptulonate synthase: aroF (C7I86_01580).
2. 2-Dehydro-3-deoxy-D-arabino-heptonate 7-phosphate <=> 3-Dehydroquinate. 2-Dehydro-3-deoxy-D-arabino-heptonate 7-phosphate <=> 3-Dehydroquinate + Orthophosphate (R03083, EC 4.2.3.4). Catalysed by 3-dehydroquinate synthase: C7I86_07740.
3. 3-Dehydroquinate <=> 3-Dehydroshikimate. 3-Dehydroquinate <=> 3-Dehydroshikimate + H2O (R03084, EC 4.2.1.10). Catalysed by 3-dehydroquinate dehydratase II: aroQ (C7I86_04235).
4. 3-Dehydroshikimate <=> Shikimate. Reaction R02413. No gene is listed for this step.
5. Shikimate <=> Shikimate 3-phosphate. ATP + Shikimate <=> ADP + Shikimate 3-phosphate (R02412, EC 2.7.1.71). Catalysed by shikimate kinase: C7I86_01220.
6. Shikimate 3-phosphate <=> 5-O-(1-Carboxyvinyl)-3-phosphoshikimate. Phosphoenolpyruvate + Shikimate 3-phosphate <=> Orthophosphate + 5-O-(1-Carboxyvinyl)-3-phosphoshikimate (R03460, EC 2.5.1.19). Catalysed by 3-phosphoshikimate 1-carboxyvinyltransferase: aroA (C7I86_09940).
7. 5-O-(1-Carboxyvinyl)-3-phosphoshikimate <=> Chorismate. 5-O-(1-Carboxyvinyl)-3-phosphoshikimate <=> Chorismate + Orthophosphate (R01714, EC 4.2.3.5). Catalysed by chorismate synthase: C7I86_04325.

Glyoxylate cycle (module M00012, partly present):
1. Acetyl-CoA + Oxaloacetate <=> Citrate. Citrate + CoA <=> Acetyl-CoA + H2O + Oxaloacetate (R00351, EC 2.3.3.1, 2.3.3.5). Catalysed by citrate synthase: C7I86_12015.
2. Citrate <=> cis-Aconitate. Citrate <=> cis-Aconitate + H2O (R01325, EC 4.2.1.3). Catalysed by aconitate hydratase 2 / 2-methylisocitrate dehydratase: acnB (C7I86_15625).
3. cis-Aconitate <=> Isocitrate. Isocitrate <=> cis-Aconitate + H2O (R01900, EC 4.2.1.3). Catalysed by aconitate hydratase 2 / 2-methylisocitrate dehydratase: acnB.
4. Isocitrate <=> Glyoxylate. Reaction R00479. No gene is listed for this step.
5. Acetyl-CoA + Glyoxylate => (S)-Malate. Reaction R00472 or R00473 then R10612. No gene is listed for this step.
6. (S)-Malate <=> Oxaloacetate. (S)-Malate + NAD+ <=> Oxaloacetate + NADH + H+ (R00342, EC 1.1.1.37). Catalysed by malate dehydrogenase: mdh (C7I86_13125).

Pantothenate biosynthesis, valine/L-aspartate => pantothenate (module M00119, partly present):
1. L-Valine <=> 3-Methyl-2-oxobutanoic acid. Reaction R01214 (C7I86_14775), as in step 5 of module M00019.
2. 3-Methyl-2-oxobutanoic acid <=> 2-Dehydropantoate. 5,10-Methylenetetrahydrofolate + 3-Methyl-2-oxobutanoic acid + H2O <=> Tetrahydrofolate + 2-Dehydropantoate (R01226, EC 2.1.2.11). Catalysed by 3-methyl-2-oxobutanoate hydroxymethyltransferase: panB (C7I86_14880).
3. 2-Dehydropantoate <=> (R)-Pantoate. Reaction R02472. No gene is listed for this step.
4. New starting compound: L-Aspartate <=> beta-Alanine. L-Aspartate <=> beta-Alanine + CO2 (R00489, EC 4.1.1.11, 4.1.1.15). Catalysed by aspartate 1-decarboxylase: C7I86_13120; glutamate decarboxylase: C7I86_02525.
5. (R)-Pantoate + beta-Alanine <=> Pantothenate. ATP + (R)-Pantoate + beta-Alanine <=> AMP + Diphosphate + Pantothenate (R02473, EC 6.3.2.1). Catalysed by pantoate ligase / CMP/dCMP kinase: C7I86_08245.

Trehalose biosynthesis, D-glucose-1P => trehalose (module M00565, partly present):
1. D-Glucose 1-phosphate <=> ADP-glucose. ATP + D-Glucose 1-phosphate <=> Diphosphate + ADP-glucose (R00948, EC 2.7.7.27). Catalysed by glucose-1-phosphate adenylyltransferase: C7I86_16355.
2. ADP-glucose <=> Amylose. ADP-glucose + Amylose <=> ADP + Amylose (R02421, EC 2.4.1.21). Catalysed by starch synthase: C7I86_00240, C7I86_10720.
3. Amylose <=> Starch (R02110, EC 2.4.1.18). Catalysed by 1,4-alpha-glucan branching enzyme: C7I86_11020; 1,4-alpha-glucan branching enzyme: C7I86_15915.
4. Starch <=> Maltodextrin. Starch + n H2O <=> (n+1) Maltodextrin (R11261, EC 3.2.1.68). Catalysed by isoamylase: glgX (C7I86_00625), glgX (C7I86_05590).
5. Maltodextrin <=> 1-alpha-D-[(1->4)-alpha-D-Glucosyl](n-1)-alpha-D-glucopyranoside. Reaction R01824. No gene is listed for this step.
6. 1-alpha-D-[(1->4)-alpha-D-Glucosyl](n-1)-alpha-D-glucopyranoside <=> alpha,alpha-Trehalose. Reaction R11256. No gene is listed for this step.

Phenylalanine biosynthesis, chorismate => phenylpyruvate => phenylalanine (module M00024, partly present):
1. Chorismate <=> Prephenate (R01715, EC 5.4.99.5). Catalysed by chorismate mutase: aroH (C7I86_13940).
2. Prephenate <=> Phenylpyruvate. Prephenate <=> Phenylpyruvate + H2O + CO2 (R01373, EC 4.2.1.51). Catalysed by prephenate dehydratase: C7I86_01280.
3. Phenylpyruvate <=> L-Phenylalanine. L-Phenylalanine + 2-Oxoglutarate <=> Phenylpyruvate + L-Glutamate (R00694, EC 2.6.1.1, 2.6.1.9). Catalysed by aspartate aminotransferase: C7I86_12010; histidinol-phosphate aminotransferase: hisC.

Further reactions:
  trans,trans-Farnesyl diphosphate <=> Presqualene diphosphate. 2 trans,trans-Farnesyl diphosphate <=> Diphosphate + Presqualene diphosphate (R00702, EC 2.5.1.21). Catalysed by farnesyl-diphosphate farnesyltransferase: C7I86_14915.
  Presqualene diphosphate <=> Squalene. Presqualene diphosphate + NADPH + H+ <=> Diphosphate + Squalene + NADP+ (R02872, EC 2.5.1.21). Catalysed by farnesyl-diphosphate farnesyltransferase: C7I86_14915.
  Acetyl-CoA <=> Acetoacetyl-CoA. 2 Acetyl-CoA <=> CoA + Acetoacetyl-CoA (R00238, EC 2.3.1.9). Catalysed by acetyl-CoA C-acetyltransferase: C7I86_06765.
  trans-Anhydromevalonate 5-phosphate <=> Isopentenyl phosphate. trans-Anhydromevalonate 5-phosphate <=> Isopentenyl phosphate + CO2 (R12895, EC 4.1.1.126). Catalysed by flavin prenyltransferase: C7I86_00940.
  (5S,6S)-6-Amino-5-hydroxycyclohexa-1,3-diene-1-carboxylate <=> (1R,6S)-6-Amino-5-oxocyclohex-2-ene-1-carboxylate (R09707, EC 5.3.3.17). Catalysed by trans-2,3-dihydro-3-hydroxyanthranilate isomerase: C7I86_02975.
  D-Ribulose 1,5-bisphosphate <=> 2-Phosphoglycolate + 3-Phospho-D-glycerate. D-Ribulose 1,5-bisphosphate + Oxygen <=> 3-Phospho-D-glycerate + 2-Phosphoglycolate (R03140, EC 4.1.1.39). Catalysed by ribulose-bisphosphate carboxylase large chain: rbcL (C7I86_11625); ribulose-bisphosphate carboxylase small chain: C7I86_11635.
  2-Phosphoglycolate <=> Glycolate. 2-Phosphoglycolate + H2O <=> Glycolate + Orthophosphate (R01334, EC 3.1.3.18). Catalysed by phosphoglycolate phosphatase: C7I86_02505, C7I86_05130, C7I86_16325.
  Glycolate + Oxygen <=> Glyoxylate + Hydrogen peroxide (R00475, EC 1.1.3.15). Catalysed by glycolate dehydrogenase FAD-linked subunit: glcD (C7I86_11980); glycolate dehydrogenase FAD-binding subunit: C7I86_01460; glycolate dehydrogenase iron-sulfur subunit: C7I86_02945.
  Glycine <=> L-Serine. 5,10-Methylenetetrahydrofolate + Glycine + H2O <=> Tetrahydrofolate + L-Serine (R00945, EC 2.1.2.1). Catalysed by glycine hydroxymethyltransferase: glyA (C7I86_02825).
  Glycine <=> Ammonia. Glycine + Tetrahydrofolate + NAD+ <=> 5,10-Methylenetetrahydrofolate + Ammonia + CO2 + NADH + H+ (R01221, EC 1.4.1.27). Catalysed by glycine cleavage system P protein (glycine dehydrogenase): gcvP (C7I86_10140); dihydrolipoyl dehydrogenase: lpdA (C7I86_00925); glycine cleavage system T protein (aminomethyltransferase): gcvT (C7I86_10940); glycine cleavage system H protein: gcvH (C7I86_05315).
  Chorismate <=> 4-Hydroxybenzoate. 4-Hydroxybenzoate + Pyruvate <=> Chorismate (R01302, EC 4.1.3.40). Catalysed by chorismate lyase: C7I86_04010.
  4-Hydroxybenzoate + all-trans-Polyprenyl diphosphate <=> 4-Hydroxy-3-polyprenylbenzoate. all-trans-Polyprenyl diphosphate + 4-Hydroxybenzoate <=> 4-Hydroxy-3-polyprenylbenzoate + Diphosphate (R05000, EC 2.5.1.39). Catalysed by 4-hydroxybenzoate polyprenyltransferase: ubiA (C7I86_15080).
  4-Hydroxy-3-polyprenylbenzoate <=> 2-Polyprenylphenol. 2-Polyprenylphenol + CO2 <=> 4-Hydroxy-3-polyprenylbenzoate (R04985, EC 4.1.1.98). Catalysed by 4-hydroxy-3-polyprenylbenzoate decarboxylase: C7I86_01565; flavin prenyltransferase: C7I86_00940.
  2-Polyprenyl-6-methoxyphenol <=> 2-Methoxy-6-all-trans-polyprenyl-1,4-benzoquinol. 2-Polyprenyl-6-methoxyphenol + Oxygen <=> 2-Methoxy-6-all-trans-polyprenyl-1,4-benzoquinol + H2O (R12658, EC 1.14.13.-). Catalysed by 2-octaprenyl-6-methoxyphenol hydroxylase: C7I86_01425.
  D-Fructose 6-phosphate <=> D-Mannose 6-phosphate. D-Mannose 6-phosphate <=> D-Fructose 6-phosphate (R00772, EC 5.3.1.8). Catalysed by mannose-6-phosphate isomerase: C7I86_04285, C7I86_12340.
  D-Mannose 6-phosphate <=> D-Mannose 1-phosphate (R01818, EC 5.4.2.8). Catalysed by mannose-1-phosphate guanylyltransferase / phosphomannomutase: C7I86_15670.
  D-Mannose 1-phosphate <=> GDP-mannose. GTP + D-Mannose 1-phosphate <=> Diphosphate + GDP-mannose (R00885, EC 2.7.7.13). Catalysed by mannose-1-phosphate guanylyltransferase: C7I86_08765; mannose-1-phosphate guanylyltransferase / phosphomannomutase: C7I86_15670.
  Uroporphyrinogen III <=> Precorrin 2. 2 S-Adenosyl-L-methionine + Uroporphyrinogen III <=> 2 S-Adenosyl-L-homocysteine + Precorrin 2 (R03194, EC 2.1.1.107). Catalysed by uroporphyrin-III C-methyltransferase: cobA (C7I86_12710); uroporphyrinogen III methyltransferase / synthase: cobA.
  Anthraniloyl-CoA <=> 2-Methylquinolin-4-ol. Anthraniloyl-CoA + 2 Malonyl-CoA <=> 2-Methylquinolin-4-ol + 3 CO2 + 3 CoA (R12049, EC 2.3.1.-). Catalysed by acyl carrier protein: acpP (C7I86_03815).
  Indoleglycerol phosphate <=> Indole. Indoleglycerol phosphate <=> Indole + D-Glyceraldehyde 3-phosphate (R02340, EC 4.2.1.20). Catalysed by tryptophan synthase alpha chain: trpA; tryptophan synthase beta chain: trpB.
  L-Methionine <=> S-Adenosyl-L-methionine. Orthophosphate + Diphosphate + S-Adenosyl-L-methionine <=> ATP + L-Methionine + H2O (R00177, EC 2.5.1.6). Catalysed by S-adenosylmethionine synthetase: C7I86_01615.
  L-Arogenate <=> L-Tyrosine. L-Arogenate + NADP+ <=> L-Tyrosine + CO2 + NADPH + H+ (R00733, EC 1.3.1.78). Catalysed by arogenate dehydrogenase (NADP+): C7I86_07220.
  L-Arogenate <=> L-Phenylalanine. L-Arogenate <=> L-Phenylalanine + H2O + CO2 (R00691, EC 4.2.1.51). Catalysed by prephenate dehydratase: C7I86_01280.
  2-Methyl-6-solanyl-1,4-benzoquinol <=> Plastoquinol-9. S-Adenosyl-L-methionine + 2-Methyl-6-solanyl-1,4-benzoquinol <=> S-Adenosyl-L-homocysteine + Plastoquinol-9 (R10709, EC 2.1.1.295). Catalysed by MPBQ/MSBQ methyltransferase: C7I86_09985.
  L-Histidine => Hercynine. L-Histidine + 3 S-Adenosyl-L-methionine + H+ <=> Hercynine + 3 S-Adenosyl-L-homocysteine (R01169, EC 2.1.1.44). Catalysed by L-histidine Nalpha-methyltransferase: egtD (C7I86_06400).
  trans,trans-Farnesyl diphosphate <=> di-trans,poly-cis-Undecaprenyl diphosphate. trans,trans-Farnesyl diphosphate + 8 Isopentenyl diphosphate <=> di-trans,poly-cis-Undecaprenyl diphosphate + 8 Diphosphate (R06447, EC 2.5.1.31). Catalysed by undecaprenyl diphosphate synthase: C7I86_14960.
  Acyl-carrier protein + Malonyl-CoA <=> Malonyl-[acyl-carrier protein]. Malonyl-CoA + Acyl-carrier protein <=> CoA + Malonyl-[acyl-carrier protein] (R01626, EC 2.3.1.39). Catalysed by [acyl-carrier-protein] S-malonyltransferase: fabD (C7I86_03585).
  Acetyl-CoA <=> Malonyl-CoA. ATP + Acetyl-CoA + HCO3- <=> ADP + Orthophosphate + Malonyl-CoA (R00742, EC 6.4.1.2). Catalysed by acetyl-CoA carboxylase, biotin carboxylase subunit: accC (C7I86_12210); acetyl-CoA carboxylase carboxyl transferase subunit alpha: C7I86_15975; acetyl-CoA carboxylase carboxyl transferase subunit beta: C7I86_11110; acetyl-CoA carboxylase biotin carboxyl carrier protein: C7I86_11950.
  Acetaldehyde <=> Acetate. Acetaldehyde + NAD+ + H2O <=> Acetate + NADH + H+ (R00710, EC 1.2.1.3). Catalysed by aldehyde dehydrogenase (NAD+): C7I86_13615.
  Acetate <=> Acetyl-CoA. ATP + Acetate + CoA <=> AMP + Diphosphate + Acetyl-CoA (R00235, EC 6.2.1.1). Catalysed by acetyl-CoA synthetase: acs (C7I86_13275).
  cis-beta-D-Glucosyl-2-hydroxycinnamate <=> cis-2-Hydroxycinnamate. cis-beta-D-Glucosyl-2-hydroxycinnamate + H2O <=> cis-2-Hydroxycinnamate + D-Glucose (R04998, EC 3.2.1.21). Catalysed by beta-glucosidase: C7I86_09680.
  Malonyl-CoA <=> Dodecanoyl-[acyl-carrier protein]. Malonyl-CoA + Acetyl-CoA <=> Dodecanoyl-[acyl-carrier protein] (R11671). Catalysed by 3-oxoacyl-[acyl-carrier protein] reductase: fabG (C7I86_05395), C7I86_17850; enoyl-[acyl-carrier protein] reductase I: C7I86_02385; [acyl-carrier-protein] S-malonyltransferase: fabD.
  L-Aspartate <=> Oxaloacetate. L-Aspartate + 2-Oxoglutarate <=> Oxaloacetate + L-Glutamate (R00355, EC 2.6.1.1). Catalysed by aspartate aminotransferase: C7I86_12010.
  Pyruvate <=> Phosphoenolpyruvate. ATP + Pyruvate + H2O <=> AMP + Phosphoenolpyruvate + Orthophosphate (R00199, EC 2.7.9.2). Catalysed by pyruvate, water dikinase: C7I86_14150.
  Pyruvate <=> Phosphoenolpyruvate. ATP + Pyruvate <=> ADP + Phosphoenolpyruvate (R00200, EC 2.7.1.40). Catalysed by pyruvate kinase: pyk (C7I86_05180), pyk (C7I86_13905).
  Pyruvate <=> Acetyl-CoA. Pyruvate + CoA + NAD+ <=> Acetyl-CoA + CO2 + NADH + H+ (R00209, EC 1.2.1.104). Catalysed by pyruvate dehydrogenase E1 component subunit alpha: pdhA (C7I86_10545); pyruvate dehydrogenase E1 component subunit beta: C7I86_04480; dihydrolipoyl dehydrogenase: lpdA; pyruvate dehydrogenase E2 component (dihydrolipoyllysine-residue acetyltransferase): C7I86_10660.
  Pyruvate <=> Acetyl-CoA. 2 Reduced ferredoxin + Acetyl-CoA + CO2 + 2 H+ <=> 2 Oxidized ferredoxin + Pyruvate + CoA (R01196, EC 1.2.7.1). Catalysed by pyruvate-ferredoxin/flavodoxin oxidoreductase: nifJ (C7I86_14685).
  4-Coumarate <=> 4-Hydroxystyrene. 4-Coumarate <=> 4-Hydroxystyrene + CO2 (R02952, EC 4.1.1.102). Catalysed by flavin prenyltransferase: C7I86_00940.
  Sinapyl alcohol <=> Syringyl lignin (R03919, EC 1.11.1.21). Catalysed by catalase-peroxidase: katG (C7I86_07245).
  L-Tyrosine <=> 3-(4-Hydroxyphenyl)pyruvate. L-Tyrosine + 2-Oxoglutarate <=> 3-(4-Hydroxyphenyl)pyruvate + L-Glutamate (R00734, EC 2.6.1.1, 2.6.1.9). Catalysed by aspartate aminotransferase: C7I86_12010; histidinol-phosphate aminotransferase: hisC.
  Coniferyl alcohol <=> Guaiacyl lignin (R02596, EC 1.11.1.21). Catalysed by catalase-peroxidase: katG.
  4-Coumaryl alcohol <=> p-Hydroxyphenyl lignin (R04007, EC 1.11.1.21). Catalysed by catalase-peroxidase: katG.
  Geranylgeranyl diphosphate <=> Phytyl diphosphate. Geranylgeranyl diphosphate + 3 H+ + 3 NADPH <=> Phytyl diphosphate + 3 NADP+ (R02063, EC 1.3.1.83). Catalysed by geranylgeranyl diphosphate/geranylgeranyl-bacteriochlorophyllide a reductase: chlP (C7I86_09185).
  Geranylgeranyl diphosphate <=> all-trans-Nonaprenyl diphosphate. Geranylgeranyl diphosphate + 5 Isopentenyl diphosphate <=> all-trans-Nonaprenyl diphosphate + 5 Diphosphate (R09251, EC 2.5.1.85). Catalysed by all-trans-nonaprenyl-diphosphate synthase: sds (C7I86_00005).
  Dimethylallyl diphosphate <=> tRNA containing 6-isopentenyladenosine. Dimethylallyl diphosphate + tRNA adenine <=> Diphosphate + tRNA containing 6-isopentenyladenosine (R01122, EC 2.5.1.75). Catalysed by tRNA dimethylallyltransferase: C7I86_07995.
  Dimethylallyl diphosphate <=> 1-Hydroxy-2-methyl-2-butenyl 4-diphosphate. Dimethylallyl diphosphate + 2 Oxidized ferredoxin + H2O <=> 1-Hydroxy-2-methyl-2-butenyl 4-diphosphate + 2 Reduced ferredoxin + 2 H+ (R08210, EC 1.17.7.4). Catalysed by 4-hydroxy-3-methylbut-2-en-1-yl diphosphate reductase: C7I86_11450.
  2-Oxoglutarate <=> Succinyl-CoA. 2-Oxoglutarate + CoA + NAD+ <=> Succinyl-CoA + CO2 + NADH + H+ (R08549, EC 1.2.1.105). Catalysed by dihydrolipoyl dehydrogenase: lpdA.
  L-Glutamate <=> 2-Oxoglutarate. 2 L-Glutamate + NADP+ <=> L-Glutamine + 2-Oxoglutarate + NADPH + H+ (R00114, EC 1.4.1.13). Catalysed by glutamate synthase (NADPH) small chain: C7I86_01040.
  L-Glutamate <=> L-Glutamyl 5-phosphate. ATP + L-Glutamate <=> ADP + L-Glutamyl 5-phosphate (R00239, EC 2.7.2.11). Catalysed by glutamate 5-kinase: proB (C7I86_02690).
  L-Glutamate <=> N-Acetyl-L-glutamate. Acetyl-CoA + L-Glutamate <=> CoA + N-Acetyl-L-glutamate (R00259, EC 2.3.1.1). Catalysed by glutamate N-acetyltransferase / amino-acid N-acetyltransferase: C7I86_08475.
  N-Acetyl-L-glutamate <=> N-Acetyl-L-glutamate 5-phosphate. ATP + N-Acetyl-L-glutamate <=> ADP + N-Acetyl-L-glutamate 5-phosphate (R02649, EC 2.7.2.8). Catalysed by acetylglutamate kinase: argB (C7I86_04035).
  Uroporphyrinogen I <=> Coproporphyrinogen I. Uroporphyrinogen I <=> Coproporphyrinogen I + 4 CO2 (R04972, EC 4.1.1.37). Catalysed by uroporphyrinogen decarboxylase: C7I86_14935.
  Protoporphyrin <=> Magnesium protoporphyrin. ATP + Protoporphyrin + Magnesium cation + H2O <=> ADP + Orthophosphate + Magnesium protoporphyrin + 2 H+ (R03877, EC 6.6.1.1). Catalysed by magnesium chelatase subunit H: C7I86_02410; magnesium chelatase subunit D: bchD (C7I86_01085); magnesium chelatase subunit I: bchI (C7I86_03060).
  Magnesium protoporphyrin <=> Magnesium protoporphyrin monomethyl ester. S-Adenosyl-L-methionine + Magnesium protoporphyrin <=> S-Adenosyl-L-homocysteine + Magnesium protoporphyrin monomethyl ester (R04237, EC 2.1.1.11). Catalysed by magnesium-protoporphyrin O-methyltransferase: C7I86_14875.
  Magnesium protoporphyrin monomethyl ester <=> 13(1)-Hydroxy-magnesium-protoporphyrin IX 13-monomethyl ester. Magnesium protoporphyrin monomethyl ester + NADPH + H+ + Oxygen <=> 13(1)-Hydroxy-magnesium-protoporphyrin IX 13-monomethyl ester + NADP+ + H2O (R06265, EC 1.14.13.81). Catalysed by magnesium-protoporphyrin IX monomethyl ester (oxidative) cyclase: acsF (C7I86_00025), acsF (C7I86_08535).
  13(1)-Hydroxy-magnesium-protoporphyrin IX 13-monomethyl ester <=> 13(1)-Oxo-magnesium-protoporphyrin IX 13-monomethyl ester. 13(1)-Hydroxy-magnesium-protoporphyrin IX 13-monomethyl ester + NADPH + H+ + Oxygen <=> 13(1)-Oxo-magnesium-protoporphyrin IX 13-monomethyl ester + NADP+ + 2 H2O (R06266, EC 1.14.13.81). Catalysed by magnesium-protoporphyrin IX monomethyl ester (oxidative) cyclase: acsF.
  13(1)-Oxo-magnesium-protoporphyrin IX 13-monomethyl ester <=> Divinylprotochlorophyllide. 13(1)-Oxo-magnesium-protoporphyrin IX 13-monomethyl ester + NADPH + H+ + Oxygen <=> Divinylprotochlorophyllide + NADP+ + 2 H2O (R06267, EC 1.14.13.81). Catalysed by magnesium-protoporphyrin IX monomethyl ester (oxidative) cyclase: acsF.
  13(1)-Oxo-magnesium-protoporphyrin IX 13-monomethyl ester <=> Divinylprotochlorophyllide. 13(1)-Oxo-magnesium-protoporphyrin IX 13-monomethyl ester + S-Adenosyl-L-methionine <=> Divinylprotochlorophyllide + 5'-Deoxyadenosine + L-Methionine (R06270, EC 1.21.98.3). Catalysed by anaerobic magnesium-protoporphyrin IX monomethyl ester cyclase: bchE (C7I86_13060).
  13(1)-Hydroxy-magnesium-protoporphyrin IX 13-monomethyl ester <=> 13(1)-Oxo-magnesium-protoporphyrin IX 13-monomethyl ester. 13(1)-Hydroxy-magnesium-protoporphyrin IX 13-monomethyl ester + S-Adenosyl-L-methionine <=> 13(1)-Oxo-magnesium-protoporphyrin IX 13-monomethyl ester + 5'-Deoxyadenosine + L-Methionine (R06269, EC 1.21.98.3). Catalysed by anaerobic magnesium-protoporphyrin IX monomethyl ester cyclase: bchE.
  Magnesium protoporphyrin monomethyl ester <=> 13(1)-Hydroxy-magnesium-protoporphyrin IX 13-monomethyl ester. Magnesium protoporphyrin monomethyl ester + S-Adenosyl-L-methionine + H2O <=> 13(1)-Hydroxy-magnesium-protoporphyrin IX 13-monomethyl ester + 5'-Deoxyadenosine + L-Methionine (R06268, EC 1.21.98.3). Catalysed by anaerobic magnesium-protoporphyrin IX monomethyl ester cyclase: bchE.
  Biliverdin <=> (3Z)-Phycocyanobilin. Biliverdin + 4 Reduced ferredoxin <=> (3Z)-Phycocyanobilin + 4 Oxidized ferredoxin (R05817, EC 1.3.7.5). Catalysed by phycocyanobilin:ferredoxin oxidoreductase: C7I86_14075.
  Heme <=> Heme O. Heme + H2O + trans,trans-Farnesyl diphosphate <=> Heme O + Diphosphate (R07411, EC 2.5.1.141). Catalysed by heme o synthase: C7I86_08335.
  Heme O <=> Heme A. Heme O + H2O + 2 Acceptor <=> Heme A + 2 Reduced acceptor (R07412, EC 1.17.99.9). Catalysed by heme a synthase: C7I86_08340.
  Heme <=> Biliverdin. Heme + 6 Reduced ferredoxin + 3 Oxygen + 6 H+ <=> Biliverdin + Fe2+ + CO + 6 Oxidized ferredoxin + 3 H2O (R11579, EC 1.14.15.20). Catalysed by heme oxygenase (biliverdin-producing, ferredoxin): C7I86_01495, C7I86_08530.
  3-Phospho-D-glycerate <=> 3-Phospho-D-glyceroyl phosphate. ATP + 3-Phospho-D-glycerate <=> ADP + 3-Phospho-D-glyceroyl phosphate (R01512, EC 2.7.2.3). Catalysed by phosphoglycerate kinase: pgk (C7I86_10170).
  3-Phospho-D-glycerate <=> 3-Phosphonooxypyruvate. 3-Phospho-D-glycerate + NAD+ <=> 3-Phosphonooxypyruvate + NADH + H+ (R01513, EC 1.1.1.95). Catalysed by D-3-phosphoglycerate dehydrogenase / 2-oxoglutarate reductase: C7I86_06745.
  L-Serine <=> Pyruvate. L-Serine <=> Pyruvate + Ammonia (R00220, EC 4.3.1.19). Catalysed by threonine dehydratase: ilvA (C7I86_04275).
  L-Homocysteine <=> L-Methionine. 5-Methyltetrahydrofolate + L-Homocysteine <=> Tetrahydrofolate + L-Methionine (R00946, EC 2.1.1.13). Catalysed by 5-methyltetrahydrofolate--homocysteine methyltransferase: metH (C7I86_12950).
  2-(2'-Methylthio)ethylmalic acid <=> 3-(2'-Methylthio)ethylmalic acid (R08620, EC 4.2.1.170). Catalysed by 3-isopropylmalate/(R)-2-methylmalate dehydratase large subunit: leuC.
  2-Oxo-5-methylthiopentanoic acid <=> Homomethionine. 2-Oxo-5-methylthiopentanoic acid + L-Amino acid <=> Homomethionine + 2-Oxo acid (R08622, EC 2.6.1.-). Catalysed by branched-chain amino acid aminotransferase: C7I86_14775.
  D-Glycerate <=> 2-Phospho-D-glycerate. D-Glycerate + ATP <=> 2-Phospho-D-glycerate + ADP (R08572, EC 2.7.1.165). Catalysed by glycerate 2-kinase: C7I86_04495.
  2-Phospho-D-glycerate <=> Phosphoenolpyruvate. 2-Phospho-D-glycerate <=> Phosphoenolpyruvate + H2O (R00658, EC 4.2.1.11). Catalysed by enolase 1/2/3: C7I86_15950.
  2-Phospho-D-glycerate <=> 3-Phospho-D-glycerate (R01518, EC 5.4.2.12). Catalysed by 2,3-bisphosphoglycerate-independent phosphoglycerate mutase: C7I86_10645.
  Ammonia <=> Carbamoyl phosphate. ATP + Ammonia + HCO3- <=> ADP + Carbamoyl phosphate + H2O (R00150, EC 2.7.2.2). Catalysed by carbamate kinase: arcC (C7I86_16520).
  Ammonia <=> L-Glutamine. L-Glutamine + H2O <=> L-Glutamate + Ammonia (R00256, EC 3.5.1.2, 6.3.5.5). Catalysed by glutaminase: C7I86_07205; carbamoyl-phosphate synthase large subunit: C7I86_01740, carB; carbamoyl-phosphate synthase small subunit: C7I86_15660; phosphoribosylformylglycinamidine synthase subunit PurQ / glutaminase: C7I86_13795.
